434924.5 (emmamglass/PATHGENN): Chlorocyclohexane and chlorobenzene degradation
Organism: Coxiella burnetii CbuK_Q154
9 reactions and 3 genes.
The model file names no subsystems; reactions are grouped by the subsystem or pathway that their identifiers have in BiGG, VMH, KEGG or MetaCyc, so a group may be only a fragment of its pathway.
Gene identifiers with a prefix, such as dia:Dtpsy_1592, appear to be sequence matches in KEGG and can belong to other species.

1. 1,3,4,6-Tetrachloro-1,4-cyclohexadiene chlorohydrolase, EC 3.8.1.5
   1,3,4,6-Tetrachloro-1,4-cyclohexadiene + H2O <-> H+ + Cl- + 2,4,5-Trichloro-2,5-cyclohexadiene-1-ol  (cytosol)
   Genes: dia:Dtpsy_1592 or cbc:CbuK_1085

2. LINB2-RXN, EC 3.8.1.5
   2,4,5-Trichloro-2,5-cyclohexadiene-1-ol + H2O <-> 2,5-Dichloro-2,5-cyclohexadiene-1,4-diol + H+ + Cl-  (cytosol)
   Genes: dia:Dtpsy_1592 or cbc:CbuK_1085

3. beta-hexachlorocyclohexane halidohydrolase, EC 3.8.1.5
   beta-BHC + H2O <-> beta-2,3,4,5,6-Pentachlorocyclohexanol + H+ + Cl-  (cytosol)
   Genes: dia:Dtpsy_1592 or cbc:CbuK_1085

4. beta-2,3,4,5,6-Pentachlorocyclohexanol halidohydrolase, EC 3.8.1.5
   H2O + beta-2,3,4,5,6-Pentachlorocyclohexanol <-> beta-2,3,5,6-Tetrachloro-1,4-cyclohexanediol + H+ + Cl-  (cytosol)
   Genes: dia:Dtpsy_1592 or cbc:CbuK_1085

5. 4-carboxymethylenebut-2-en-4-olide lactonohydrolase, EC 3.1.1.45
   trans-4-Carboxymethylenebut-2-en-4-olide + H2O <-> Maleylacetate + H+  (cytosol)
   Genes: aba:Acid345_2787

6. 4-Carboxymethylenebut-2-en-4-olide lactonohydrolase, EC 3.1.1.45
   4-Carboxymethylenebut-2-en-4-olide + H2O <-> H+ + Maleylacetate  (cytosol)
   Genes: aba:Acid345_2787

7. 4-carboxymethylenebut-2-en-4-olide lactonohydrolase, EC 3.1.1.45
   2,5-Dichloro-carboxymethylenebut-2-en-4-olide + H2O -> 2,5-Dichloro-4-oxohex-2-enedioate + H+  (cytosol)
   Genes: aba:Acid345_2787

8. 2,3,5-trichlorodienelactone lactonohydrolase, EC 3.1.1.45
   2,3,5-Trichlorodienelactone + H2O -> 2,3,5-Trichloromaleylacetate + H+  (cytosol)
   Genes: aba:Acid345_2787

9. Protoanemonin lactonohydrolase, EC 3.1.1.45
   Protoanemonin + H2O <-> cis-Acetylacrylate + H+  (cytosol)
   Genes: aba:Acid345_2787

Genes: dia:Dtpsy_1592, cbc:CbuK_1085, aba:Acid345_2787